Alanine, aspartate and glutamate metabolism in Clostridium kluyveri (strain NBRC 12016)
Subsystem of Path2Models BMID000000141050, a genome-scale metabolic model of Clostridium kluyveri (strain NBRC 12016). It holds 30 reactions and 54 genes.
The model assigns no subsystems; reactions are grouped by the KEGG pathway of their KEGG reaction, so a group may be only a fragment of its pathway. Arrows are two-way because the pipeline did not curate directions.

1. 5-phosphoribosylamine:diphosphate phospho-alpha-D-ribosyltransferase (glutamate-amidating) (MNXR55597_i), EC 2.4.2.14
   H2O + L-glutamine zwitterion + 5-phosphoribosyl diphosphate <=> diphosphate(3-) + 5-phosphonato-D-ribosylaminium(1-) + L-glutamate  (intracellular)
   Genes: CKR_2383 or MetaCyc_GJNQ_2428_MONOMER
   KEGG R01072

2. hydrogen-carbonate:L-glutamine amido-ligase (ADP-forming, carbamate-phosphorylating) (MNXR33037_i), EC 6.3.5.5
   H2O + 2 ATP + L-glutamine zwitterion + bicarbonate <=> 2 H(+) + carbamoyl phosphate(2-) + 2 ADP + L-glutamate + phosphate  (intracellular)
   Genes: CKR_0575 or CKR_0576 or CKR_2092 or CKR_2093 or MetaCyc_GJNQ_608_MONOMER or MetaCyc_GJNQ_609_MONOMER or MetaCyc_GJNQ_2137_MONOMER or MetaCyc_GJNQ_2138_MONOMER
   KEGG R00575

3. carbamoyl-phosphate:L-aspartate carbamoyltransferase (MNXR856_i), EC 2.1.3.2
   H(+) + N-carbamoyl-L-aspartate(2-) + phosphate <=> carbamoyl phosphate(2-) + L-aspartate(1-)  (intracellular)
   Genes: CKR_2968 or CKR_2969 or MetaCyc_GJNQ_3022_MONOMER or MetaCyc_GJNQ_3023_MONOMER
   KEGG R01397

4. IMP:L-aspartate ligase (GDP-forming) (MNXR54990_i), EC 6.3.4.4
   H(+) + IMP(2-) + L-aspartate(1-) + GTP <=> 2 H(+) + GDP(2-) + N(6)-(1,2-dicarboxylatoethyl)-AMP(4-) + phosphate  (intracellular)
   Genes: CKR_0070 or MetaCyc_GJNQ_80_MONOMER
   KEGG R01135

5. N6-(1,2-dicarboxyethyl)AMP AMP-lyase (fumarate-forming) (MNXR514_i), EC 4.3.2.2
   AMP + fumarate(2-) <=> N(6)-(1,2-dicarboxylatoethyl)-AMP(4-)  (intracellular)
   Genes: CKR_1349 or MetaCyc_GJNQ_1394_MONOMER
   KEGG R01083

6. L-aspartate:L-glutamine amido-ligase (AMP-forming) (MNXR33036_i), EC 6.3.5.4
   H2O + ATP + L-glutamine zwitterion + L-aspartate(1-) <=> H(+) + diphosphate(3-) + AMP + L-asparagine zwitterion + L-glutamate  (intracellular)
   Genes: CKR_0928 or CKR_2032 or CKR_0405 or CKR_1504 or CKR_1505 or MetaCyc_GJNQ_2077_MONOMER
   KEGG R00578

7. L-aspartate:ammonia ligase (AMP-forming) (MNXR844_i), EC 6.3.1.1, 6.3.5.4
   H(+) + diphosphate(3-) + AMP + L-asparagine zwitterion <=> NH4(+) + ATP + L-aspartate(1-)  (intracellular)
   Genes: CKR_0928 or CKR_2032 or MetaCyc_GJNQ_2077_MONOMER
   KEGG R00483

8. L-aspartate 4-carboxy-lyase (L-alanine-forming) (MNXR5617_i), EC 4.1.1.12
   H(+) + L-aspartate(1-) <=> CO(2) + L-alanine zwitterion  (intracellular)
   Genes: CKR_0621
   KEGG R00397

9. L-Alanine:NAD+ oxidoreductase (deaminating) (MNXR621_i), EC 1.4.1.1
   H2O + L-alanine zwitterion + NAD(+) <=> H(+) + NADH(2-) + NH4(+) + pyruvate  (intracellular)
   Genes: CKR_0586
   KEGG R00396

10. L-glutamate:NAD+ oxidoreductase (transaminating) (MNXR31608_i), EC 1.4.1.14
   H(+) + NADH(2-) + 2-oxoglutarate + L-glutamine zwitterion <=> NAD(+) + 2 L-glutamate  (intracellular)
   Genes: CKR_0405 or CKR_1504 or CKR_1505 or CKR_0802 or CKR_1346 or CKR_1460 or CKR_2695 or CKR_0928 or CKR_2032
   KEGG R00093

11. L-Aspartate:2-oxoglutarate aminotransferase (MNXR32641_i), EC 2.6.1.1
   oxaloacetate + L-glutamate <=> 2-oxoglutarate + L-aspartate(1-)  (intracellular)
   Genes: CKR_0802 or CKR_1346 or CKR_1460 or MetaCyc_GJNQ_655_MONOMER or MetaCyc_GJNQ_838_MONOMER or MetaCyc_GJNQ_1391_MONOMER or MetaCyc_GJNQ_1505_MONOMER
   KEGG R00355

12. L-Glutamate:NADP+ oxidoreductase (transaminating) (MNXR31609_i), EC 1.4.1.13
   H(+) + 2-oxoglutarate + L-glutamine zwitterion + NADPH <=> NADP(+) + 2 L-glutamate  (intracellular)
   Genes: CKR_0405 or CKR_1504 or CKR_1505 or CKR_0802 or CKR_1346 or CKR_1460 or CKR_2695 or CKR_0928 or CKR_2032
   KEGG R00114

13. L-Glutamate:NADP+ oxidoreductase (deaminating) (MNXR33333_i), EC 1.4.1.13, 1.4.1.2, 1.4.1.3, 1.4.1.4
   H2O + NADP(+) + L-glutamate <=> H(+) + NH4(+) + 2-oxoglutarate + NADPH  (intracellular)
   Genes: CKR_2695 or CKR_0405 or CKR_0802 or CKR_1346 or CKR_1460 or CKR_1504 or CKR_1505 or MetaCyc_GJNQ_2744_MONOMER
   KEGG R00248

14. 4-aminobutanoate:2-oxoglutarate aminotransferase (MNXR30569_i), EC 2.6.1.19
   4-oxobutanoate + L-glutamate <=> 4-aminobutanoate + 2-oxoglutarate  (intracellular)
   Genes: CKR_1808 or CKR_2759 or MetaCyc_GJNQ_1853_MONOMER
   KEGG R01648

15. 4-aminobutyrate transaminase (pyruvate dependent) (MNXR22781_i), EC 2.6.1.-, 2.6.1.96
   4-oxobutanoate + L-alanine zwitterion <=> 4-aminobutanoate + pyruvate  (intracellular)
   Genes: CKR_1808 or CKR_2759
   KEGG R10178

16. L-Alanine:2-oxoglutarate aminotransferase (MNXR32635_i), EC 2.6.1.2
   pyruvate + L-glutamate <=> 2-oxoglutarate + L-alanine zwitterion  (intracellular)
   Genes: CKR_0586 or CKR_0802 or CKR_1346 or CKR_1460 or MetaCyc_GJNQ_2891_MONOMER
   KEGG R00258

17. L-glutamate:NAD+ oxidoreductase (deaminating) (MNXR32818_i), EC 1.4.1.2, 1.4.1.3, 1.4.1.4
   H2O + NAD(+) + L-glutamate <=> H(+) + NADH(2-) + NH4(+) + 2-oxoglutarate  (intracellular)
   Genes: CKR_2695 or CKR_0405 or CKR_0802 or CKR_1346 or CKR_1460 or CKR_1504 or CKR_1505
   KEGG R00243

18. Succinate-semialdehyde:NAD+ oxidoreductase (MNXR4909_i), EC 1.2.1.16, 1.2.1.24
   2 H(+) + NADH(2-) + succinate(2-) <=> 4-oxobutanoate + H2O + NAD(+)  (intracellular)
   KEGG R00713

19. Succinate-semialdehyde:NADP+ oxidoreductase (MNXR4910_i), EC 1.2.1.16, 1.2.1.79
   2 H(+) + succinate(2-) + NADPH <=> 4-oxobutanoate + H2O + NADP(+)  (intracellular)
   Genes: MetaCyc_GJNQ_1988_MONOMER
   KEGG R00714

20. L-Aspartic acid:oxygen oxidoreductase (deaminating) (MNXR863_i), EC 1.4.3.15, 1.4.3.16, 1.4.3.2
   H2O + dioxygen + L-aspartate(1-) <=> NH4(+) + hydrogen peroxide + oxaloacetate  (intracellular)
   Genes: CKR_0670
   KEGG R00357

21. L-Aspartate ammonia-lyase (MNXR869_i), EC 3.5.1.38, 4.3.1.1
   NH4(+) + fumarate(2-) <=> L-aspartate(1-)  (intracellular)
   Genes: CKR_1437 or CKR_2051 or MetaCyc_GJNQ_1482_MONOMER or MetaCyc_GJNQ_2096_MONOMER
   KEGG R00490

22. L-Citrulline:L-aspartate ligase (AMP-forming) (MNXR783_i), EC 6.3.4.5
   H(+) + diphosphate(3-) + AMP + (N(omega)-L-arginino)succinate(1-) <=> L-citrulline zwitterion + ATP + L-aspartate(1-)  (intracellular)
   Genes: CKR_0885 or MetaCyc_GJNQ_930_MONOMER
   KEGG R01954

23. L-Asparagine amidohydrolase (MNXR842_i), EC 3.5.1.1, 3.5.1.38, 3.5.5.4
   NH4(+) + L-aspartate(1-) <=> L-asparagine zwitterion + H2O  (intracellular)
   Genes: CKR_0928 or CKR_2032
   KEGG R00485

24. L-alanine:oxaloacetate aminotransferase (MNXR14595_i), EC 2.6.1.12
   pyruvate + L-aspartate(1-) <=> L-alanine zwitterion + oxaloacetate  (intracellular)
   Genes: CKR_0586
   KEGG R00400

25. L-Alanine:glyoxylate aminotransferase (MNXR574_i), EC 2.6.1.44
   pyruvate + glycine <=> L-alanine zwitterion + glyoxylate  (intracellular)
   Genes: CKR_0586
   KEGG R00369

26. L-Glutamate:ammonia ligase (ADP-forming) (MNXR32767_i), EC 6.3.1.2
   H(+) + L-glutamine zwitterion + ADP + phosphate <=> NH4(+) + ATP + L-glutamate  (intracellular)
   Genes: CKR_0105
   KEGG R00253

27. L-glutamine:D-fructose-6-phosphate isomerase (deaminating) (MNXR37162_i), EC 2.6.1.16
   L-glutamine zwitterion + beta-D-fructofuranose 6-phosphate(2-) <=> 2-ammonio-2-deoxy-D-glucopyranose 6-phosphate(1-) + L-glutamate  (intracellular)
   Genes: CKR_0268 or CKR_3362 or MetaCyc_GJNQ_301_MONOMER
   KEGG R00768

28. L-Glutamine amidohydrolase (MNXR32746_i), EC 1.4.1.13, 1.4.7.1, 3.5.1.2, 3.5.1.38, 4.3.3.6, 6.3.5.4, 6.3.5.5
   H2O + L-glutamine zwitterion <=> NH4(+) + L-glutamate  (intracellular)
   Genes: CKR_0105 or MetaCyc_GJNQ_608_MONOMER or MetaCyc_GJNQ_609_MONOMER or MetaCyc_GJNQ_2077_MONOMER or MetaCyc_GJNQ_2137_MONOMER or MetaCyc_GJNQ_2138_MONOMER or MetaCyc_GJNQ_2175_MONOMER
   KEGG R00256

29. Carbon-dioxide:ammonia ligase (ADP-forming,carbamate-phosphorylating) (MNXR6370_i), EC 6.3.4.16
   3 H(+) + carbamoyl phosphate(2-) + 2 ADP + phosphate <=> CO(2) + NH4(+) + H2O + 2 ATP  (intracellular)
   Genes: MetaCyc_GJNQ_608_MONOMER or MetaCyc_GJNQ_609_MONOMER or MetaCyc_GJNQ_2137_MONOMER or MetaCyc_GJNQ_2138_MONOMER
   KEGG R00149

30. 2-(Nomega-L-arginino)succinate arginine-lyase (fumarate-forming) (MNXR782_i), EC 4.3.2.1
   L-argininium(1+) + fumarate(2-) <=> (N(omega)-L-arginino)succinate(1-)  (intracellular)
   Genes: CKR_0886 or MetaCyc_GJNQ_931_MONOMER
   KEGG R01086